A KEGG organism pathway
Organism: Marinobacter sp. BSs20148 (Prokaryotes > Bacteria > other Gammaproteobacteria > Marinobacter)
Projected from a reference pathway through KEGG orthologs, so not all of it need apply to this organism.

Reaction sequence 1 (genes listed for only part of it)
1) Phenylacetic acid => Phenylacetyl-CoA. ATP + Phenylacetic acid + CoA <=> AMP + Diphosphate + Phenylacetyl-CoA (R02539, EC 6.2.1.30). Catalysed by phenylacetate-CoA ligase: paaK (MRBBS_3298).
2) Phenylacetyl-CoA => 2-(1,2-Epoxy-1,2-dihydrophenyl)acetyl-CoA. Phenylacetyl-CoA + Oxygen + NADPH + H+ <=> 2-(1,2-Epoxy-1,2-dihydrophenyl)acetyl-CoA + H2O + NADP+ (R09838, EC 1.14.13.149). Catalysed by ring-1,2-phenylacetyl-CoA epoxidase subunit PaaA: paaA (MRBBS_3299); ring-1,2-phenylacetyl-CoA epoxidase subunit PaaB: paaB (MRBBS_3300); ring-1,2-phenylacetyl-CoA epoxidase subunit PaaC: paaC (MRBBS_3301); ring-1,2-phenylacetyl-CoA epoxidase subunit PaaD: paaD (MRBBS_3302); ring-1,2-phenylacetyl-CoA epoxidase subunit PaaE: paaE (MRBBS_3303).
3) 2-(1,2-Epoxy-1,2-dihydrophenyl)acetyl-CoA <=> 2-Oxepin-2(3H)-ylideneacetyl-CoA (R09837, EC 5.3.3.18). Catalysed by 2-(1,2-epoxy-1,2-dihydrophenyl)acetyl-CoA isomerase: paaG (MRBBS_3294).
4) 2-Oxepin-2(3H)-ylideneacetyl-CoA => 3-Oxo-5,6-dehydrosuberyl-CoA semialdehyde. 2-Oxepin-2(3H)-ylideneacetyl-CoA + H2O <=> 3-Oxo-5,6-dehydrosuberyl-CoA semialdehyde (R09836, EC 3.3.2.12). Catalysed by oxepin-CoA hydrolase / 3-oxo-5,6-dehydrosuberyl-CoA semialdehyde dehydrogenase: maoC (MRBBS_3304).
5) 3-Oxo-5,6-dehydrosuberyl-CoA semialdehyde => 3-Oxo-5,6-dehydrosuberyl-CoA. 3-Oxo-5,6-dehydrosuberyl-CoA semialdehyde + NADP+ + H2O <=> 3-Oxo-5,6-dehydrosuberyl-CoA + NADPH + H+ (R09820, EC 1.2.1.91). Catalysed by oxepin-CoA hydrolase / 3-oxo-5,6-dehydrosuberyl-CoA semialdehyde dehydrogenase: maoC.
6) 3-Oxo-5,6-dehydrosuberyl-CoA => 5-Carboxy-2-pentenoyl-CoA. 3-Oxo-5,6-dehydrosuberyl-CoA + CoA <=> 5-Carboxy-2-pentenoyl-CoA + Acetyl-CoA (R09839, EC 2.3.1.223). Catalysed by 2-(1,2-epoxy-1,2-dihydrophenyl)acetyl-CoA isomerase: paaG.
7) 5-Carboxy-2-pentenoyl-CoA => (3S)-3-Hydroxyadipyl-CoA. 5-Carboxy-2-pentenoyl-CoA + H2O <=> (3S)-3-Hydroxyadipyl-CoA (R06942, EC 4.2.1.17). Catalysed by enoyl-CoA hydratase: paaF (MRBBS_3293).
8) (3S)-3-Hydroxyadipyl-CoA => 3-Oxoadipyl-CoA. (3S)-3-Hydroxyadipyl-CoA + NAD+ <=> 3-Oxoadipyl-CoA + NADH + H+ (R06941, EC 1.1.1.157). Catalysed by 3-hydroxybutyryl-CoA dehydrogenase: paaH (MRBBS_3295).
9) 3-Oxoadipyl-CoA => Succinyl-CoA. Reaction R00829. No gene is listed for this step.

Further reactions
- Phenylacetyl-CoA => Phenylacetic acid. Phenylacetyl-CoA + H2O <=> Phenylacetic acid + CoA (R09840, EC 3.1.2.-). Catalysed by acyl-CoA thioesterase: paaI (MRBBS_3296).
- Phenylpyruvate <=> L-Phenylalanine. L-Phenylalanine + 2-Oxoglutarate <=> Phenylpyruvate + L-Glutamate (R00694, EC 2.6.1.1, 2.6.1.9). Catalysed by aspartate aminotransferase: aatA (MRBBS_1530); histidinol-phosphate aminotransferase: hisC2 (MRBBS_1522), hisC1 (MRBBS_2682).
- D-Phenylalanine => Phenylpyruvate. D-Phenylalanine + H2O + Quinone <=> Phenylpyruvate + Ammonia + Hydroquinone (R01374, EC 1.4.5.1). Catalysed by D-amino-acid dehydrogenase: dadA3 (MRBBS_1123), dadA (MRBBS_2817), dadA (MRBBS_3634).
- 2-Phenylacetamide => Phenylacetic acid. 2-Phenylacetamide + H2O <=> Phenylacetic acid + Ammonia (R02540, EC 3.5.1.4). Catalysed by amidase: amiE (MRBBS_1189).
- L-Phenylalanine => 2-Phenylacetamide. L-Phenylalanine + Oxygen <=> 2-Phenylacetamide + CO2 (R00698, EC 1.11.1.21). Catalysed by catalase-peroxidase: katG (MRBBS_1550).

The pathway described above: Phenylalanine metabolism - Marinobacter sp. BSs20148
KEGG pathway mbs00360
Class: Metabolism > Amino acid metabolism
